One subsystem of AGORA 1.03 Pseudomonas monteilii NBRC 103158 = DSM 14164, a genome-scale metabolic model of Pseudomonas monteilii NBRC 103158 = DSM 14164: 10 reactions and 16 genes.

- 2,5-Dioxopentanoate + H2O + NADP+ <-> 2-Oxoglutarate + 2 H+ + NADPH in the cytosol. 2,5-dioxopentanoate:NADP+ 5-oxidoreductase, encoded by g.242449.CDS.933 or g.242449.CDS.1755 or g.242449.CDS.5626 or g.242449.CDS.3493.
- D-ribulose 5-phosphate(2-) <-> D-Arabinose 5-phosphate in the cytosol. arabinose-5-phosphate isomerase (EC 5.3.1.13), encoded by g.242449.CDS.1962.
- L-arabinose <-> L-Ribulose in the cytosol. L-arabinose isomerase (EC 5.3.1.4, 5.3.1.5), encoded by g.242449.CDS.2544 or g.242449.CDS.296 or g.242449.CDS.872.
- D-ribose <-> D-ribulose in the cytosol. D ribose aldose ketose isomerase, encoded by g.242449.CDS.3098.
- ATP + D-ribulose 5-phosphate(2-) <-> ADP + H+ + D-Ribulose 1,5-bisphosphate in the cytosol. ATP:D-ribulose-5-phosphate 1-phosphotransferase, encoded by g.242449.CDS.1171.
- L-Ribulose 5-phosphate <-> L-Xylulose 5-phosphate in the cytosol. L-ribulose-5-phosphate 3-epimerase, encoded by g.242449.CDS.3631 or g.242449.CDS.1410 or g.242449.CDS.2083.
- L-Ribulose 5-phosphate <-> D-xylulose 5-phosphate(2-) in the cytosol. L-ribulose-phosphate 4-epimerase (EC 5.1.3.4), no gene assigned.
- L-Xylulose 1-phosphate -> Dihydroxyacetone phosphate + glycolaldehyde in the cytosol. Rhamnulose-1-phosphate aldolase (xylulose-1-phosphate), encoded by g.242449.CDS.1830.
- H2O + 2 NAD+ + UDPglucose <-> 3 H+ + 2 NADH + UDP-D-glucuronate in the cytosol. UDPglucoseNAD+ oxidoreductase, encoded by g.242449.CDS.1305.
- aldehydo-D-xylose <-> D-xylulose in the cytosol. xylose isomerase (EC 5.3.1.5), encoded by g.242449.CDS.4219.

Subsystem: Pentose and glucuronate interconversions